Pentose and glucuronate interconversions - Arthrobacter sp. Hiyo4
KEGG pathway arty00040
Organism: Arthrobacter sp. Hiyo4 (Prokaryotes > Bacteria > Actinomycetota > Arthrobacter)
Genes are placed on KEGG's reference pathway by orthology. The organism may not use every step.
Class: Metabolism > Carbohydrate metabolism

## Glucuronate degradation, glucuronate => pyruvate + glyceraldehyde-3P (module M00061, partly present)
(1) D-Glucuronate <=> D-Fructuronate (R01482, EC 5.3.1.12). Catalysed by glucuronate isomerase: AHiyo4_05690.
(2) D-Fructuronate <=> D-Mannonate. D-Mannonate + NAD+ <=> D-Fructuronate + NADH + H+ (R02454, EC 1.1.1.57). Catalysed by fructuronate reductase: AHiyo4_05700.
(3) D-Mannonate <=> 2-Dehydro-3-deoxy-D-gluconate. D-Mannonate <=> 2-Dehydro-3-deoxy-D-gluconate + H2O (R05606, EC 4.2.1.8). Catalysed by mannonate dehydratase: AHiyo4_05720.
(4) 2-Dehydro-3-deoxy-D-gluconate <=> 2-Dehydro-3-deoxy-6-phospho-D-gluconate. Reaction R01541. No gene is listed for this step.
(5) 2-Dehydro-3-deoxy-6-phospho-D-gluconate <=> Pyruvate + D-Glyceraldehyde 3-phosphate. Reaction R05605. No gene is listed for this step.

## Further reactions
- UDP-glucose <=> UDP-glucuronate. UDP-glucose + H2O + 2 NAD+ <=> UDP-glucuronate + 2 NADH + 2 H+ (R00286, EC 1.1.1.22). Catalysed by UDPglucose 6-dehydrogenase: AHiyo4_12450, AHiyo4_40210.
- Xylitol <=> D-Xylulose. Xylitol + NAD+ <=> D-Xylulose + NADH + H+ (R01896, EC 1.1.1.14). Catalysed by L-iditol 2-dehydrogenase: AHiyo4_44510.
- D-Xylulose <=> D-Xylulose 5-phosphate. ATP + D-Xylulose <=> ADP + D-Xylulose 5-phosphate (R01639, EC 2.7.1.17). Catalysed by xylulokinase: AHiyo4_22150, AHiyo4_34620.
- D-Glucose 1-phosphate => UDP-glucose. UTP + D-Glucose 1-phosphate <=> Diphosphate + UDP-glucose (R00289, EC 2.7.7.9). Catalysed by UTP--glucose-1-phosphate uridylyltransferase: AHiyo4_40250.
- D-Galacturonate <=> D-Tagaturonate (R01983, EC 5.3.1.12). Catalysed by glucuronate isomerase: AHiyo4_05690.
- D-Xylose <=> D-Xylulose (R01432, EC 5.3.1.5). Catalysed by xylose isomerase: AHiyo4_22170.
- Xylitol => D-Xylose. Xylitol + Oxygen <=> D-Xylose + Hydrogen peroxide (R07152, EC 1.1.3.41). Catalysed by alditol oxidase: AHiyo4_22180.
- D-Ribulose 5-phosphate <=> D-Xylulose 5-phosphate (R01529, EC 5.1.3.1). Catalysed by ribulose-phosphate 3-epimerase: AHiyo4_20580.
